Anaplerotic Reactions in an organism or community that the file does not name
Subsystem of 12842 (SBRG/Pseudomonas_putida_GEMs), a genome-scale metabolic model of an organism or community that the file does not name. It holds 7 reactions and 12 genes.
The model file names no subsystems; reactions are grouped by the subsystem or pathway that their identifiers have in BiGG, VMH, KEGG or MetaCyc, so a group may be only a fragment of its pathway.

1. Isocitrate lyase (ICL), EC 4.1.3.1
   Isocitrate -> Glyoxylate + Succinate  (cytosol)
   Genes: 12633_03718

2. malate synthase (MALS), EC 4.1.3.2
   Acetyl-CoA + Glyoxylate + H2O -> Coenzyme A + H+ + L-Malate  (cytosol)
   Genes: PP_0356 or 12633_03314

3. malic enzyme NADP (ME2), EC 1.1.1.40
   L-Malate + Nicotinamide adenine dinucleotide phosphate -> CO2 + Nicotinamide adenine dinucleotide phosphate - reduced + Pyruvate  (cytosol)
   Genes: PP_5085

4. inorganic diphosphatase (PPA), EC 3.6.1.1
   H2O + Diphosphate -> H+ + 2 Phosphate  (cytosol)
   Genes: PP_0538 or PP_1620 or PP_5216 or 12633_01467

5. inorganic triphosphatase (PPA2), EC 3.6.1.1
   H2O + Inorganic triphosphate -> H+ + Phosphate + Diphosphate  (cytosol)
   Genes: PP_5216 or 12633_05312

6. phosphoenolpyruvate carboxylase (PPC), EC 4.1.1.31
   CO2 + H2O + Phosphoenolpyruvate -> H+ + Oxaloacetate + Phosphate  (cytosol)
   Genes: 12633_01131

7. phosphoenolpyruvate carboxykinase (PPCK), EC 4.1.1.49
   ATP + Oxaloacetate -> ADP + CO2 + Phosphoenolpyruvate  (cytosol)
   Genes: PP_0253 or 12633_00274